One carbon pool by folate in Bacillus anthracis str. Ames
Subsystem of Bacillus anthracis str. Ames (ModelSEED/ProjectNotebooks), a genome-scale metabolic model of Bacillus anthracis str. Ames. It holds 8 reactions and 6 genes.
The model file names no subsystems; reactions are grouped by the subsystem or pathway that their identifiers have in BiGG, VMH, KEGG or MetaCyc, so a group may be only a fragment of its pathway.

reaction | equation | compartment | EC | gene rule | PMID
rxn00910: 5-methyltetrahydrofolate:NADP+ oxidoreductase | 5-Methyltetrahydrofolate + NADP <=> 5-10-Methylenetetrahydrofolate + H+ + NADPH | cytosol | 1.5.1.20 | peg_4132 | -
rxn00907: 5,10-methylenetetrahydrofolate:NADP+ oxidoreductase | NADP + 5-10-Methylenetetrahydrofolate <=> NADPH + 5-10-Methenyltetrahydrofolate | cytosol | 1.5.1.5 | peg_4061 | -
rxn01211: 5,10-Methenyltetrahydrofolate 5-hydrolase(decyclizing) | H2O + 5-10-Methenyltetrahydrofolate <=> H+ + 10-Formyltetrahydrofolate | cytosol | 3.5.4.9 | peg_1934 or peg_4061 | -
rxn00690: Formate:tetrahydrofolate ligase (ADP-forming) | Formate + Tetrahydrofolate + ATP <=> Phosphate + ADP + 10-Formyltetrahydrofolate | cytosol | 6.3.4.3 | peg_1934 | -
rxn04954: 5-methyltetrahydrofolate:NAD+ oxidoreductase | 5-Methyltetrahydrofolate + NAD <=> 5-10-Methylenetetrahydrofolate + H+ + NADH | cytosol | 1.5.1.20 | peg_4132 | -
rxn01653: 5-Formyltetrahydrofolate cyclo-ligase (ADP-forming) | 5-Formyltetrahydrofolate + ATP => Phosphate + ADP + 5-10-Methenyltetrahydrofolate | cytosol | 6.3.3.2 | peg_4142 | -
rxn00686: 5,6,7,8-Tetrahydrofolate:NADP+ oxidoreductase | NADP + Tetrahydrofolate <=> H+ + NADPH + Dihydrofolate | cytosol | 1.5.1.3 | peg_2056 or peg_608 | -
rxn01602: Dihydrofolate:NADP+ oxidoreductase | NADP + Dihydrofolate <=> H+ + NADPH + Folate | cytosol | 1.5.1.3 | peg_2056 or peg_608 | -